Peptidoglycan biosynthesis in Lactiplantibacillus plantarum
Subsystem of Lactobacillus plantarum strain Nizo2256 (Tjmoutinho/Lactobacillus), a genome-scale metabolic model of Lactiplantibacillus plantarum. It holds 7 reactions and 5 genes.
The model file names no subsystems; reactions are grouped by the subsystem or pathway that their identifiers have in BiGG, VMH, KEGG or MetaCyc, so a group may be only a fragment of its pathway.

1. UDP-N-acetylmuramoyl-L-alanyl-D-glutamate:L-lysine gamma-ligase (ADP-forming), EC 6.3.2.7
   ATP + L-Lysine + UDP-N-acetylmuramoyl-L-alanyl-D-glutamate ⇌ ADP + Phosphate + H+ + UDP-N-acetylmuramoyl-L-alanyl-D-glutamyl-L-lysine  (cytosol)
   Genes: 1590_._227_._peg_._585

2. Undecaprenyl-diphosphate phosphohydrolase, EC 3.6.1.27
   H2O + Bactoprenyl diphosphate → Phosphate + 2 H+ + Undecaprenylphosphate  (cytosol)
   Genes: 1590_._227_._peg_._446

3. UDPMurAc(oyl-L-Ala-D-gamma-Glu-L-Lys-D-Ala-D-Ala):undecaprenyl-phosphate phospho-N-acetylmuramoyl-pentapeptide-transferase, EC 2.7.8.13
   Undecaprenylphosphate + UDPMurAc(oyl-L-Ala-D-gamma-Glu-L-Lys-D-Ala-D-Ala) ⇌ UMP + MurAc(oyl-L-Ala-D-gamma-Glu-L-Lys-D-Ala-D-Ala)-diphospho- undecaprenol  (cytosol)
   Genes: 1590_._227_._peg_._1933

4. UDP-N-acetylmuramoyl-L-alanyl-gamma-D-glutamyl-meso-2,6-diaminopimeloyl-D-alanyl-D-alanine:undecaprenyl-phosphate phospho-N-acetylmuramoyl-pentapeptide-transferase, EC 2.7.8.13
   Undecaprenylphosphate + UDP-N-acetylmuramoyl-L-alanyl-D-glutamyl-6-carboxy-L-lysyl-D-alanyl- D-alanine ⇌ UMP + Undecaprenyl-diphospho-N-acetylmuramoyl-L-alanyl-D-glutamyl-meso-2-6-diaminopimeloyl-D-alanyl-D-alanine  (cytosol)
   Genes: 1590_._227_._peg_._1933

5. UDP-N-acetyl-D-glucosamine:undecaprenyl-diphospho-N-acetylmuramoyl-L-alanyl-gamma-D-glutamyl-meso-2,6-diaminopimeloyl-D-alanyl-D-alanine 4-beta-N-acetylglucosaminlytransferase, EC 2.4.1.227
   UDP-N-acetylglucosamine + Undecaprenyl-diphospho-N-acetylmuramoyl-L-alanyl-D-glutamyl-meso-2-6-diaminopimeloyl-D-alanyl-D-alanine ⇌ UDP + Undecaprenyl-diphospho-N-acetylmuramoyl--N-acetylglucosamine-L-ala-D-glu-meso-2-6-diaminopimeloyl-D-ala-D-ala  (cytosol)
   Genes: 1590_._227_._peg_._1935

6. UDP-N-acetyl-D-glucosamine:N-acetyl-alpha-D-muramyl(oyl-L-Ala-gamma-D-Glu-L-Lys-D-Ala-D-Ala)-diphosphoundecaprenol 4-beta-N-acetylglucosaminlytransferase, EC 2.4.1.227
   UDP-N-acetylglucosamine + MurAc(oyl-L-Ala-D-gamma-Glu-L-Lys-D-Ala-D-Ala)-diphospho- undecaprenol ⇌ UDP + Undecaprenyl-diphospho-N-acetylmuramoyl-(N-acetylglucosamine)-L-alanyl-gamma-D-glutamyl-L-lysyl-D-alanyl-D-alanine  (cytosol)
   Genes: 1590_._227_._peg_._1935

7. Undecaprenyl-diphospho-N-acetylmuramoyl-(N-acetylglucosamine)-L-alanyl-gamma-D-glutamyl-L-lysyl-D-alanyl-D-alanine:ammonia ligase (ADP-forming), EC 6.3.5.-
   ATP + NH3 + Undecaprenyl-diphospho-N-acetylmuramoyl-(N-acetylglucosamine)-L-alanyl-gamma-D-glutamyl-L-lysyl-D-alanyl-D-alanine → ADP + Phosphate + H+ + Undecaprenyl-diphospho-N-acetylmuramoyl-(N-acetylglucosamine)-L-alanyl-D-isoglutaminyl-L-lysyl-D-alanyl-D-alanine  (cytosol)
   Genes: 1590_._227_._peg_._575